A KEGG organism pathway
Organism: Synechococcus sp. WH 7803 (Prokaryotes > Bacteria > Cyanobacteriota > Synechococcus)
Derived from the reference map by orthology, which does not show that the pathway is active here.

Reactions
UDP-N-acetyl-alpha-D-glucosamine => UDP-3-O-(3-hydroxytetradecanoyl)-N-acetylglucosamine. (3R)-3-Hydroxytetradecanoyl-[acyl-carrier protein] + UDP-N-acetyl-alpha-D-glucosamine <=> Acyl-carrier protein + UDP-3-O-(3-hydroxytetradecanoyl)-N-acetylglucosamine (R04567, EC 2.3.1.129). Catalysed by UDP-N-acetylglucosamine acyltransferase: lpxA (SynWH7803_1956).
UDP-3-O-(3-hydroxytetradecanoyl)-N-acetylglucosamine => UDP-3-O-(3-hydroxytetradecanoyl)-D-glucosamine. UDP-3-O-(3-hydroxytetradecanoyl)-N-acetylglucosamine + H2O <=> UDP-3-O-(3-hydroxytetradecanoyl)-D-glucosamine + Acetate (R04587, EC 3.5.1.108). Catalysed by UDP-3-O-[3-hydroxymyristoyl] N-acetylglucosamine deacetylase: lpxC (SynWH7803_1958).
UDP-3-O-(3-hydroxytetradecanoyl)-D-glucosamine => UDP-2,3-bis(3-hydroxytetradecanoyl)glucosamine. UDP-3-O-(3-hydroxytetradecanoyl)-D-glucosamine + (3R)-3-Hydroxytetradecanoyl-[acyl-carrier protein] <=> UDP-2,3-bis(3-hydroxytetradecanoyl)glucosamine + Acyl-carrier protein (R04550, EC 2.3.1.191). Catalysed by UDP-3-O-[3-hydroxymyristoyl] glucosamine N-acyltransferase: lpxD (SynWH7803_1153).
UDP-2,3-bis(3-hydroxytetradecanoyl)glucosamine + Lipid X => Lipid A disaccharide. UDP-2,3-bis(3-hydroxytetradecanoyl)glucosamine + Lipid X <=> UDP + Lipid A disaccharide (R04606, EC 2.4.1.182). Catalysed by lipid-A-disaccharide synthase: lpxB (SynWH7803_1955).

The pathway described above: Lipopolysaccharide biosynthesis - Synechococcus sp. WH 7803
KEGG pathway syx00540
Class: Metabolism > Glycan biosynthesis and metabolism
